One subsystem of Gut microbiome atlas model msp_0171, a genome-scale metabolic model of Blautia hansenii (metagenomic species pangenome msp_0171): 9 reactions.
The model file names no subsystems; reactions are grouped by the subsystem or pathway that their identifiers have in BiGG, VMH, KEGG or MetaCyc, so a group may be only a fragment of its pathway.

- Pyruvate + Malonyl-CoA <=> Acetyl-CoA + Oxaloacetate in the cytosol. Malonyl-CoA:pyruvate carboxyltransferase (EC 2.1.3.1), no gene assigned.
- NADH + H+ + 2-Oxobutyrate => NAD + 2-Hydroxybutyrate in the cytosol. 2-Hydroxybutyrate:NAD+ oxidoreductase (EC 1.1.1.27), no gene assigned.
- Glycerone-phosphate => Phosphate + H+ + 2-Oxopropanal in the cytosol. Glycerone-phosphate phospho-lyase (EC 4.2.3.3), no gene assigned.
- NADH + H+ + L-Lactaldehyde => NAD + 1,2-Propanediol in the cytosol. Propane-1,2-diol:NAD+ oxidoreductase (EC 1.1.1.77), no gene assigned.
- NADH + H+ + Propanal => NAD + Optal in the cytosol. Propane-1,3-diol:NAD+ 1-oxidoreductase (EC 1.1.1.202), no gene assigned.
- CoA + 2-Oxobutyrate => Formate + Propionyl-CoA in the cytosol. Acetyl-CoA:formate C-acetyltransferase (EC 2.3.1.54), no gene assigned.
- Phosphate + H+ + Propionyl-CoA <=> CoA + Propionyl phosphate in the cytosol. acetyl-CoA:phosphate acetyltransferase (EC 2.3.1.8), no gene assigned.
- ADP + Propionyl phosphate => ATP + H+ + Propionate in the cytosol. ATP:acetate phosphotransferase (EC 2.7.2.1, 2.7.2.15), no gene assigned.
- Propionyl-CoA + Electron-transferring flavoprotein <=> Acrylyl-CoA + Reduced electron-transferring flavoprotein in the cytosol. Propanoyl-CoA:(acceptor) 2,3-oxidoreductase (EC 1.3.99.3), no gene assigned.

Subsystem: Propanoate metabolism